Citric acid cycle in Escherichia coli PA14
Subsystem of AGORA2 Escherichia coli PA14, a genome-scale metabolic model of Escherichia coli PA14, version 2.01. It holds 23 reactions and 31 genes.

- Citrate <=> cis-Aconitate + Water in the cytosol. aconitase (half-reaction A, Citrate hydro-lyase) (EC 4.2.1.3), encoded by ECPA14_RS01540 or (ECPA14_RS10745 and ECPA14_RS10745). MetaNetX MNXR443.
- cis-Aconitate + Water <=> Isocitrate in the cytosol. aconitase (half-reaction B, Isocitrate hydro-lyase) (EC 4.2.1.3), encoded by ECPA14_RS01540 or (ECPA14_RS10745 and ECPA14_RS10745). MetaNetX MNXR30609.
- Isocitrate + Nicotinamide adenine dinucleotide => 2-Oxoglutarate + Carbon dioxide + Nicotinamide adenine dinucleotide - reduced in the cytosol. isocitrate dehydrogenase NAD irreversible, no gene assigned.
- 2-Oxoglutarate + proton + Thiamine diphosphate => 3-Carboxy-1-hydroxypropyl-ThPP + Carbon dioxide in the cytosol. 2-oxoglutarate dehydrogenase (EC 1.2.4.2), encoded by 1005495.3.263_13.peg or 1005495.3.911_11.peg or 1005495.3.912_12.peg. MetaNetX MNXR70375.
- 3-Carboxy-1-hydroxypropyl-ThPP + lipoamide <=> S-Succinyldihydrolipoamide + Thiamine diphosphate in the cytosol. 3-Carboxy-1-hydroxypropyl-ThPP:lipoamide (EC 1.2.4.2), encoded by 1005495.3.263_13.peg or 1005495.3.911_11.peg or 1005495.3.912_12.peg. MetaNetX MNXR79613.
- Isocitrate + Nicotinamide adenine dinucleotide phosphate => 2-Oxoglutarate + Carbon dioxide + Nicotinamide adenine dinucleotide phosphate - reduced in the cytosol. Isocitrate Dehydrogenase (NADP) (EC 1.1.1.42), encoded by 1005495.3.1648_7.peg.
- Isocitrate => glyoxylate + Succinate in the cytosol. Isocitrate lyase (EC 4.1.3.1), encoded by 1005495.3.4943_41.peg. MetaNetX MNXR31733.
- Flavin adenine dinucleotide oxidized + Succinate => Flavin adenine dinucleotide reduced + Fumarate in the cytosol. succinate dehydrogenase, no gene assigned.
- Fumarate + Menaquinol 8 => Menaquinone 8 + Succinate in the cytosol. fumarate reductase (EC 1.3.99.1), encoded by 1005495.3.5102_26.peg or 1005495.3.5103_24.peg. MetaNetX MNXR26704.
- Menaquinone 8 + Succinate => Fumarate + Menaquinol 8 in the cytosol. succinate dehydrogenase (irreversible) (menaquinone8), encoded by 1005495.3.906_29.peg or 1005495.3.907_33.peg.
- 2-Demethylmenaquinol 8 + Fumarate => 2-Demethylmenaquinone 8 + Succinate in the cytosol. fumarate reductase (EC 1.3.99.1), encoded by 1005495.3.5102_26.peg or 1005495.3.5103_24.peg. MetaNetX MNXR69006.
- Ubiquinone-8 + Succinate => Fumarate + Ubiquinol-8 in the cytosol. succinate dehydrogenase (irreversible) (EC 1.3.5.2), encoded by 1005495.3.906_29.peg or 1005495.3.907_33.peg. MetaNetX MNXR69008.
- Fumarate + Ubiquinol-8 => Ubiquinone-8 + Succinate in the cytosol. fumarate reductase (EC 1.3.99.1), no gene assigned.
- ATP + Coenzyme A + Succinate <=> ADP + hydrogenphosphate + Succinyl-CoA in the cytosol. succinyl-CoA synthetase (ADP-forming) (EC 6.2.1.5), encoded by 1005495.3.913_21.peg or 1005495.3.914_20.peg. MetaNetX MNXR4958.
- dihydrolipoamide + Succinyl-CoA => S-Succinyldihydrolipoamide + Coenzyme A in the cytosol. succinyl-CoA:enzyme N6-(dihydrolipoyl)lysine S-succinyltransferase, irreversible, encoded by 1005495.3.263_13.peg or 1005495.3.911_11.peg or 1005495.3.912_12.peg.
- Fumarate + Water <=> L-malate in the cytosol. Fumarase (EC 4.2.1.2), encoded by 1005495.3.2227_36.peg or 1005495.3.2228_34.peg or 1005495.3.5070_35.peg or 1005495.3.5088_36.peg or 1005495.3.918_37.peg. Rhea 12463; KEGG R01082; MetaNetX MNXR99705.
- Flavin adenine dinucleotide oxidized + L-malate => Flavin adenine dinucleotide reduced + Oxaloacetate in the cytosol. (S)-Malate:FAD oxidoreductase, irreversible, encoded by ECPA14_RS17165.
- L-malate + Nicotinamide adenine dinucleotide <=> proton + Nicotinamide adenine dinucleotide - reduced + Oxaloacetate in the cytosol. Malate Dehydrogenase (EC 1.1.1.299, 1.1.1.37), encoded by 1005495.3.4097_38.peg. Rhea 21435; KEGG R00342; MetaNetX MNXR101439.
- Citrate + Coenzyme A + proton <=> Acetyl-CoA + Water + Oxaloacetate in the cytosol. Oxaloacetate synthase, reversible (EC 2.3.3.1, 2.3.3.3, 4.1.3.7), encoded by 1005495.3.904.peg. MetaNetX MNXR1298.
- ATP + Oxaloacetate => ADP + Carbon dioxide + Phosphoenolpyruvate in the cytosol. phosphoenolpyruvate carboxykinase (EC 4.1.1.49), no gene assigned.
- L-malate + Nicotinamide adenine dinucleotide => Carbon dioxide + Nicotinamide adenine dinucleotide - reduced + Pyruvate in the cytosol. malic enzyme (NAD) (EC 1.1.1.38), encoded by ECPA14_RS11765. MetaNetX MNXR3470.
- Citrate => Acetate + Oxaloacetate in the cytosol. Citrate Lyase (EC 4.1.3.6), encoded by ECPA14_RS04395 or ECPA14_RS04390 or ECPA14_RS04400. Rhea 10763; KEGG R00362; MetaNetX MNXR96731.
- Flavin adenine dinucleotide reduced + Ubiquinone-8 <=> Flavin adenine dinucleotide oxidized + Ubiquinol-8 in the cytosol. succinate dehyrdogenase (EC 1.3.99.1), encoded by ((ECPA14_RS04910 or ECPA14_RS28085) and (ECPA14_RS04915 or ECPA14_RS28080)) or ECPA14_RS04900 or ECPA14_RS04905. MetaNetX MNXR84240.

Genes: 1005495.3.263_13.peg, 1005495.3.911_11.peg, 1005495.3.912_12.peg, ECPA14_RS01540, ECPA14_RS10745, ECPA14_RS04395, ECPA14_RS04390, ECPA14_RS04400, 1005495.3.5102_26.peg, 1005495.3.5103_24.peg, 1005495.3.2227_36.peg, 1005495.3.2228_34.peg, 1005495.3.5070_35.peg, 1005495.3.5088_36.peg, 1005495.3.918_37.peg, 1005495.3.1648_7.peg, 1005495.3.4943_41.peg, ECPA14_RS17165, 1005495.3.4097_38.peg, ECPA14_RS11765, 1005495.3.904.peg, ECPA14_RS04910, ECPA14_RS28085, ECPA14_RS04915, ECPA14_RS28080, ECPA14_RS04900, ECPA14_RS04905, 1005495.3.906_29.peg, 1005495.3.907_33.peg, 1005495.3.913_21.peg, 1005495.3.914_20.peg